One subsystem of Gut microbiome atlas model msp_0003, a genome-scale metabolic model of Bacteroides cellulosilyticus (metagenomic species pangenome msp_0003): 37 reactions.
The model file names no subsystems; reactions are grouped by the subsystem or pathway that their identifiers have in BiGG, VMH, KEGG or MetaCyc, so a group may be only a fragment of its pathway.

reaction | equation | compartment | EC | gene rule | PMID
L-Arginine amidinohydrolase | H2O + L-Arginine => Ornithine + Urea | cytosol | 3.5.3.1 | - | -
L-Ornithine:2-oxo-acid aminotransferase | 2-Oxoglutarate + Ornithine <=> L-Glutamate + L-Glutamate5-semialdehyde | cytosol | 2.6.1.13 | - | -
ATP:L-glutamate 5-phosphotransferase | ATP + L-Glutamate + H+ <=> ADP + L-Glutamyl 5-phosphate | cytosol | 2.7.2.11 | - | -
L-Glutamate-5-semialdehyde:NADP+ 5-oxidoreductase (phosphorylationg) | NADP + Phosphate + L-Glutamate5-semialdehyde <=> NADPH + L-Glutamyl 5-phosphate | cytosol | 1.2.1.41 | - | -
Acetyl-CoA:L-glutamate N-acetyltransferase | Acetyl-CoA + L-Glutamate => CoA + H+ + N-Acetyl-L-glutamate | cytosol | 2.3.1.1 | - | -
ATP:N-acetyl-L-glutamate 5-phosphotransferase | ATP + H+ + N-Acetyl-L-glutamate <=> ADP + n-acetylglutamyl-phosphate | cytosol | 2.7.2.8 | - | -
N-Acetyl-L-glutamate-5-semialdehyde:NADP+ 5-oxidoreductase | NADP + Phosphate + 2-Acetamido-5-oxopentanoate <=> NADPH + n-acetylglutamyl-phosphate | cytosol | 1.2.1.38 | - | -
N2-Acetyl-L-ornithine:2-oxoglutarate aminotransferase | 2-Oxoglutarate + N-Acetylornithine <=> L-Glutamate + 2-Acetamido-5-oxopentanoate | cytosol | 2.6.1.11 | - | -
L-Glutamate 5-semialdehyde:NAD+ oxidoreductase | H2O + NAD + L-Glutamate5-semialdehyde => NADH + L-Glutamate + 2 H+ | cytosol | 1.5.1.12 | - | -
L-Ornithine carboxy-lyase | Ornithine + H+ => CO2 + Putrescine | cytosol | 4.1.1.17 | - | -
Acetyl-CoA:alkane-alpha,omega-diamine N-acetyltransferase | Acetyl-CoA + Putrescine => CoA + H+ + N-Acetylputrescine | cytosol | 2.3.1.57 | - | -
L-Ornithine ammonia-lyase(cyclizing) | Ornithine => NH3 + H+ + L-Proline | cytosol | 4.3.1.12 | - | -
L-Proline:NAD+ 5-oxidoreductase | NAD + L-Proline <=> NADH + H+ + 1-Pyrroline-5-carboxylate | cytosol | 1.5.1.2 | - | -
L-Proline:NADP+ 5-oxidoreductase | NADP + L-Proline <=> NADPH + H+ + 1-Pyrroline-5-carboxylate | cytosol | 1.5.1.2 | - | -
Carbamoyl-phosphate:L-ornithine carbamoyltransferase | Ornithine + Carbamoylphosphate => Phosphate + 2 H+ + Citrulline | cytosol | 2.1.3.3 | - | -
L-Arginine iminohydrolase | H2O + L-Arginine => NH3 + Citrulline | cytosol | 3.5.3.6 | - | -
L-Arginine carboxy-lyase | L-Arginine + H+ => CO2 + Agmatine | cytosol | 4.1.1.19 | - | -
Agmatine amidinohydrolase | H2O + Agmatine => Urea + Putrescine | cytosol | 3.5.3.11 | - | -
Agmatine iminohydrolase | H2O + Agmatine => NH3 + N-Carbamoylputrescine | cytosol | 3.5.3.12 | - | -
N-Carbamoylputrescine amidohydrolase | H2O + 2 H+ + N-Carbamoylputrescine => CO2 + NH3 + Putrescine | cytosol | 3.5.1.53 | - | -
N2-Acetyl-L-ornithine amidohydrolase | H2O + N-Acetylornithine => Acetate + Ornithine | cytosol | 3.5.1.14, 3.5.1.16 | - | -
Creatinine amidohydrolase | H2O + Creatinine => Creatine | cytosol | 3.5.2.10 | - | -
4-Aminobutyraldehyde:NAD+ oxidoreductase | H2O + NADP + 4-Aminobutanal => NADPH + 2 H+ + GABA | cytosol | 1.2.1.3 | - | -
L-Histidine:4-aminobutanoate ligase (AMP-forming) | ATP + L-Histidine + GABA => PPi + AMP + Homocarnosine | cytosol | 6.3.2.11 | - | -
alpha-Aminobutyryl histidine hydrolase | H2O + Homocarnosine <=> L-Histidine + GABA | cytosol | 3.4.13.3 | - | -
4-aminobutanal:NAD+ 1-oxidoreductase | H2O + NAD + 4-Aminobutanal => NADH + 2 H+ + GABA | cytosol | 1.2.1.19, 1.2.1.3 | - | -
Creatinine iminohydrolase | H2O + H+ + Creatinine => NH3 + N-Methylhydantoin | cytosol | 3.5.4.21 | - | -
4-Guanidinobutanamide amidohydrolase | H2O + 4-Guanidinobutanamide => NH3 + 4-Guanidinobutanoate | cytosol | 3.5.1.4 | - | -
trans-4-Hydroxy-L-proline:NAD+ 5-oxidoreductase | NAD + trans-4-Hydroxy-L-proline <=> NADH + H+ + 3-Hydroxy-L-1-pyrroline-5-carboxylate | cytosol | 1.5.1.2, 1.5.1.12 | - | -
trans-4-Hydroxy-L-proline:NADP+ 5-oxidoreductase | NADP + trans-4-Hydroxy-L-proline <=> NADPH + H+ + 3-Hydroxy-L-1-pyrroline-5-carboxylate | cytosol | 1.5.1.2, 1.5.1.12 | - | -
N4-Acetylaminobutanal:NAD+ oxidoreductase | H2O + NAD + N4-Acetylaminobutanal => NADH + 2 H+ + 4-Acetamidobutanoate | cytosol | 1.2.1.3 | - | -
L-erythro-4-Hydroxyglutamate:NAD+ oxidoreductase | H2O + NAD + L-4-Hydroxyglutamatesemialdehyde => NADH + 2 H+ + 4-Hydroxy-L-glutamate | cytosol | 1.5.1.12, 1.5.99.8 | - | -
L-1-Pyrroline-3-hydroxy-5-carboxylate:NAD+ oxidoreductase | NADH + H+ + 4-Hydroxy-L-glutamate => 2 H2O + NAD + 3-Hydroxy-L-1-pyrroline-5-carboxylate | cytosol | 1.5.1.12 | - | -
L-1-Pyrroline-3-hydroxy-5-carboxylate:NADP+ oxidoreductase | NADPH + H+ + 4-Hydroxy-L-glutamate => 2 H2O + NADP + 3-Hydroxy-L-1-pyrroline-5-carboxylate | cytosol | 1.5.1.12 | - | -
rxn05124 | H2O + O2 + gamma-L-Glutamylputrescine => NH3 + H2O2 + gamma-glutamyl-gamma-butyraldehyde | cytosol | 1.4.3.- | - | -
L-arginine:pyruvate aminotransferase | Pyruvate + L-Arginine <=> L-Alanine + 2-Oxo-5-guanidinopentanoate | cytosol | 2.6.1.84 | - | -
carbamoyl-phosphate:N2-succinyl-L-ornithine carbamoyltransferase | Carbamoylphosphate + N2-Succinyl-L-ornithine <=> Phosphate + N-Succinyl-L-citrulline | cytosol | 2.1.3.11 | - | -

Subsystem: Arginine and proline metabolism